Cardiolipin Biosynthesis CL(18:1(9Z)/18:1(11Z)/18:1(9Z)/20:4(5Z,8Z,11Z,14Z)) (SMP0079185, PW080201)

Organism: Bos taurus
Category: Metabolic

Reactions and transport
1. NADH + Dihydroxyacetone phosphate + Hydrogen Ion => NAD + Glycerol 3-phosphate; catalysed by Glycerol-3-phosphate dehydrogenase [NAD(+)], cytoplasmic (GPD1)
2. Oleoyl-CoA + Glycerol 3-phosphate => Coenzyme A + LPA(18:1(9Z)/0:0); catalysed by Dihydroxyacetone phosphate acyltransferase (GNPAT)
3. LPA(18:1(9Z)/0:0) + cis-Vaccenoyl-CoA => Coenzyme A + PA(18:1(9Z)/18:1(11Z)); catalysed by 1-acyl-sn-glycerol-3-phosphate acyltransferase delta (AGPAT4)
4. Transport: PA(18:1(9Z)/18:1(11Z)) [Mitochondrial Outer Membrane] => PA(18:1(9Z)/18:1(11Z)) [Mitochondrial Inner Membrane]
5. Cytidine triphosphate + PA(18:1(9Z)/18:1(11Z)) => CDP-DG(18:1(9Z)/18:1(11Z)) + Pyrophosphate; catalysed by Phosphatidate cytidylyltransferase 2 (CDS2); EC 2.7.7.41
6. CDP-DG(18:1(9Z)/18:1(11Z)) + Glycerol 3-phosphate => Cytidine monophosphate + PGP(18:1(9Z)/18:1(11Z)); catalysed by CDP-diacylglycerol--glycerol-3-phosphate 3-phosphatidyltransferase, mitochondrial (PGS1); EC 2.7.8.5
7. Water + PGP(18:1(9Z)/18:1(11Z)) => PG(18:1(9Z)/18:1(11Z)) + Phosphate; catalysed by Protein tyrosine phosphatase, mitochondrial 1 (PTPMT1)
8. PG(18:1(9Z)/18:1(11Z)) + CDP-DG(18:1(9Z)/20:4(5Z,8Z,11Z,14Z)) => Cytidine monophosphate + CL(18:1(9Z)/18:1(11Z)/18:1(9Z)/20:4(5Z,8Z,11Z,14Z)); catalysed by CRLS1 protein (CRLS1)

Linked pathways
Glycolysis via Dihydroxyacetone phosphate

Proteins
Glycerol-3-phosphate dehydrogenase [NAD(+)], cytoplasmic (GPD1, Q5EA88); Phosphatidate cytidylyltransferase 2 (CDS2, A0JNC1); Dihydroxyacetone phosphate acyltransferase (GNPAT, A4IF87); CDP-diacylglycerol--glycerol-3-phosphate 3-phosphatidyltransferase, mitochondrial (PGS1, Q2KJ28); CRLS1 protein (CRLS1, A5PJS7); Protein tyrosine phosphatase, mitochondrial 1 (PTPMT1, Q2NKZ7); 1-acyl-sn-glycerol-3-phosphate acyltransferase delta (AGPAT4, Q5E9R2)

Metabolites
CDP-DG(18:1(9Z)/18:1(11Z)); CDP-DG(18:1(9Z)/20:4(5Z,8Z,11Z,14Z)); CL(18:1(9Z)/18:1(11Z)/18:1(9Z)/20:4(5Z,8Z,11Z,14Z)); Coenzyme A; Cytidine monophosphate; Cytidine triphosphate; Dihydroxyacetone phosphate; Glycerol 3-phosphate; Hydrogen Ion; LPA(18:1(9Z)/0:0); NAD; NADH; Oleoyl-CoA; PA(18:1(9Z)/18:1(11Z)); PG(18:1(9Z)/18:1(11Z)); PGP(18:1(9Z)/18:1(11Z)); Phosphate; Pyrophosphate; Water; cis-Vaccenoyl-CoA

Summary
Cardiolipin (CL) is an important component of the inner mitochondrial membrane where it constitutes about 20% of the total lipid composition. It is essential for the optimal function of numerous enzymes that are involved in mitochondrial energy metabolism. (Wikipedia) Cardiolipin biosynthesis occurs mainly in the mitochondria, but there also exists an alternative synthesis route for CDP-diacylglycerol that takes place in the endoplasmic reticulum. This second route may supplement this pathway. All membrane-localized enzymes are coloured dark green in the image. First, dihydroxyacetone phosphate (or glycerone phosphate) from glycolysis is used by the cytosolic enzyme glycerol-3-phosphate dehydrogenase [NAD(+)] to synthesize sn-glycerol 3-phosphate. Second, the mitochondrial outer membrane enzyme glycerol-3-phosphate acyltransferase esterifies an acyl-group to the sn-1 position of sn-glycerol 3-phosphate to form 1-acyl-sn-glycerol 3-phosphate (lysophosphatidic acid or LPA). Third, the enzyme 1-acyl-sn-glycerol-3-phosphate acyltransferase converts LPA into phosphatidic acid (PA or 1,2-diacyl-sn-glycerol 3-phosphate) by esterifying an acyl-group to the sn-2 position of the glycerol backbone. PA is then transferred to the inner mitochondrial membrane to continue cardiolipin synthesis. Fourth, magnesium-dependent phosphatidate cytidylyltransferase catalyzes the conversion of PA into CDP-diacylglycerol. Fifth, CDP-diacylglycerol--glycerol-3-phosphate 3-phosphatidyltransferase synthesizes phosphatidylglycerophosphate (PGP). Sixth, phosphatidylglycerophosphatase and protein-tyrosine phosphatase dephosphorylates PGP to form phosphatidylglycerol (PG). Last, cardiolipin synthase catalyzes the synthesis of cardiolipin by transferring a phosphatidyl group from a second CDP-diacylglycerol to PG. It requires a divalent metal cation cofactor.